One subsystem of rc_C_griseus (natJimenez/eukaryo_methods), a genome-scale metabolic model of an organism or community that the file does not name: 14 reactions and 14 genes.
The model file names no subsystems; reactions are grouped by the subsystem or pathway that their identifiers have in BiGG, VMH, KEGG or MetaCyc, so a group may be only a fragment of its pathway.

1. pyridoxal kinase;pyridoxine kinase, EC 2.7.1.35
   ATP + pyridoxine -> ADP + H+ + pyridoxine 5'-phosphate  (system)
   Genes: EGW09151.1 or EGW13783.1

2. pyridoxine 5'-phosphate oxidase;pyridoxine 5'-phosphate oxidase II;pyridoxine-5'-phosphate oxidase, EC 1.4.3.5
   oxygen + pyridoxine 5'-phosphate -> hydrogen peroxide + pyridoxal 5'-phosphate  (system)
   Genes: EGW05259.1

3. pyridoxal phosphatase;pyridoxal phosphate phosphatase;pyridoxal 5'-phosphate phosphatase, EC 3.1.3.74
   pyridoxal 5'-phosphate + H2O -> pyridoxal + phosphate  (system)
   Genes: EGV95647.1

4. pyridoxal kinase, EC 2.7.1.35
   ATP + pyridoxal -> ADP + H+ + pyridoxal 5'-phosphate  (system)
   Genes: EGW09151.1 or EGW13783.1

5. PYRIDOXAL-OXIDASE-RXN, EC 1.2.3.8
   oxygen + pyridoxal + H2O -> 4-pyridoxate + hydrogen peroxide + H+  (system)
   Genes: EGV99450.1 or EGW09293.1 or EGW11977.1 or EGW11978.1 or EGV92176.1 or EGV99451.1

6. pyridoxine-5'-phosphate phosphohydrolase, EC 3.1.3.74
   phosphoric acid + pyridoxine <-> pyridoxine 5'-phosphate + H2O  (system)
   Genes: EGV95647.1

7. phosphoserine aminotransferase;phosphohydroxythreonine aminotransferase, EC 2.6.1.52
   2-oxoglutarate + 4-phosphooxy-L-threonine <-> (3R)-3-hydroxy-2-oxo-4 phosphooxybutanoate + L-glutamate  (system)
   Genes: EGW07213.1

8. pyridoxal kinase;pyridoxamine kinase, EC 2.7.1.35
   ATP + pyridoxamine -> ADP + H+ + pyridoxamine 5'-phosphate  (system)
   Genes: EGW09151.1 or EGW13783.1

9. pyridoxamine 5'-phosphate oxidase;pyridoxiamine 5'- phosphate oxidase;pyridoxine-5'-phosphate oxidase, EC 1.4.3.5
   oxygen + pyridoxamine 5'-phosphate + H2O -> ammonium + hydrogen peroxide + pyridoxal 5'-phosphate  (system)
   Genes: EGW05259.1

10. pyridoxamine-5'-phosphate phosphohydrolase, EC 3.1.3.74
   phosphoric acid + pyridoxamine <-> pyridoxamine 5'-phosphate + H2O  (system)
   Genes: EGV95647.1

11. RXN-14203
   oxygen + pyridoxamine + H2O -> ammonium + hydrogen peroxide + pyridoxal  (system)
   Genes: EGW05259.1 or EGW07049.1

12. pyridoxine 4-oxidase, EC 1.1.3.12
   oxygen + pyridoxine -> hydrogen peroxide + pyridoxal  (system)
   Genes: EGW05259.1 or EGW07049.1

13. RXN-14125
   4-phosphooxy-L-threonine + H2O -> 4-hydroxy-L-threonine + phosphate  (system)
   Genes: EGW14196.1 or EGW03661.1

14. R07406, EC 1.1.1.262
   (2S)-2-amino-3-oxo-4-phosphooxybutanoate <-> 3-amino-1-hydroxyacetone 1-phosphate + CO2  (system)

Genes: EGW09151.1, EGW13783.1, EGW05259.1, EGW07213.1, EGV95647.1, EGV99450.1, EGW09293.1, EGW11977.1, EGW11978.1, EGV92176.1, EGV99451.1, EGW07049.1, EGW14196.1, EGW03661.1

Subsystem: Vitamin B6 metabolism